Pathway: Teichoic acid biosynthesis - Cronobacter sakazakii ATCC BAA-894
KEGG pathway esa00552
Organism: Cronobacter sakazakii ATCC BAA-894 (Prokaryotes > Bacteria > Enterobacteria > Cronobacter)
Derived from the reference map by orthology, which does not show that the pathway is active here.
Class: Metabolism > Glycan biosynthesis and metabolism

[Reactions]
di-trans,poly-cis-Undecaprenyl diphosphate => di-trans,poly-cis-Undecaprenyl phosphate. di-trans,poly-cis-Undecaprenyl diphosphate + H2O <=> di-trans,poly-cis-Undecaprenyl phosphate + Orthophosphate (R05627, EC 3.6.1.27). Catalysed by undecaprenyl-diphosphatase: ESA_00361; undecaprenyl-diphosphatase: ESA_02498.
UDP-N-acetyl-D-glucosamine + di-trans,poly-cis-Undecaprenyl phosphate => N-Acetyl-alpha-D-glucosaminyl-diphospho-ditrans,octacis-undecaprenol. UDP-N-acetyl-D-glucosamine + di-trans,poly-cis-Undecaprenyl phosphate <=> N-Acetyl-alpha-D-glucosaminyl-diphospho-ditrans,octacis-undecaprenol + UMP (R12859, EC 2.7.8.33). Catalysed by UDP-GlcNAc:undecaprenyl-phosphate/decaprenyl-phosphate GlcNAc-1-phosphate transferase: ESA_03774.
